One subsystem of Path2Models BMID000000141019, a genome-scale metabolic model of Segniliparus rotundus (strain ATCC BAA-972 / CDC 1076 / CIP 108378 / DSM 44985 / JCM 13578): 6 reactions and 2 genes.
The model assigns no subsystems; reactions are grouped by the KEGG pathway of their KEGG reaction, so a group may be only a fragment of its pathway. Arrows are two-way because the pipeline did not curate directions.

1. salicylate,NADH:oxygen oxidoreductase (1-hydroxylating, decarboxylating), EC 1.14.13.1
   2 H(+) + NADH(2-) + salicylate + dioxygen <=> CO(2) + catechol + H2O + NAD(+)  (intracellular)
   Genes: Srot_0537
   KEGG R00818

2. salicylate,NADH:oxygen oxidoreductase (1-hydroxylating,decarboxylating), EC 1.14.13.1
   H(+) + H(+) + NADH(2-) + dioxygen + 3-methylsalicylate <=> 3-methylcatechol + CO(2) + H2O + NAD(+)  (intracellular)
   Genes: Srot_0537
   KEGG R06915

3. salicylate,NADH:oxygen oxidoreductase (1-hydroxylating,decarboxylating), EC 1.14.13.1
   H(+) + H(+) + NADH(2-) + dioxygen + 4-Hydroxymethylsalicylate <=> 4-Hydroxymethylcatechol + CO(2) + H2O + NAD(+)  (intracellular)
   Genes: Srot_0537
   KEGG R06936

4. salicylate,NADH:oxygen oxidoreductase (1-hydroxylating,decarboxylating), EC 1.14.13.1
   2 H(+) + NADH(2-) + dioxygen + 4-methylsalicylate <=> CO(2) + H2O + NAD(+) + 4-methylcatechol  (intracellular)
   Genes: Srot_0537
   KEGG R06939

5. 1-hydroxymethylnaphthalene:NAD+ oxidoreductase, EC 1.1.1.1
   H(+) + NADH(2-) + 1-naphthaldehyde <=> (1-naphthyl)methanol + NAD(+)  (intracellular)
   Genes: Srot_0472
   KEGG R06917

6. (2-naphthyl)methanol:NAD+ oxidoreductase, EC 1.1.1.1, 1.1.1.90
   H(+) + NADH(2-) + 2-naphthaldehyde <=> (2-naphthyl)methanol + NAD(+)  (intracellular)
   Genes: Srot_0472
   KEGG R06927

Genes: Srot_0537, Srot_0472

Subsystem: Naphthalene degradation